Metabolism of xenobiotics by cytochrome P450 in Homo sapiens (part 2 of 4)
Subsystem of ecModel_batch (SysBioChalmers/EnzymeConstrained_humanModels), a genome-scale metabolic model of Homo sapiens. It holds 874 reactions and 103 genes.

- 2.0276e-07 prot_P09210 [extracellular] + pmet_HMR_7080 [cytosol] => 1-nitro-5-glutathionyl-6-hydroxy-5,6-dihydronaphthalene [cytosol]. (No17), encoded by GSTA2.
- 1-nitronaphthalene-7,8-oxide + GSH + H+ => pmet_HMR_7083 in the cytosol. (arm), encoded by MGST1 or GSTO2 or GSTP1 or MGST2 or GSTT2 or GSTM1 or GSTM5 or GSTM3 or MGST3 or GSTO1 or GSTM4 or GSTA4 or GSTA3 or GSTA5 or GSTK1 or GSTM2 or GSTA1 or GSTA2.
- 2.0276e-07 prot_P10620 [extracellular] + pmet_HMR_7083 [cytosol] => 1-nitro-7-hydroxy-8-glutathionyl-7,8-dihydronaphthalene [cytosol]. (No1), encoded by MGST1.
- 2.0276e-07 prot_Q9H4Y5 [extracellular] + pmet_HMR_7083 [cytosol] => 1-nitro-7-hydroxy-8-glutathionyl-7,8-dihydronaphthalene [cytosol]. (No2), encoded by GSTO2.
- 2.0276e-07 prot_P09211 [extracellular] + pmet_HMR_7083 [cytosol] => 1-nitro-7-hydroxy-8-glutathionyl-7,8-dihydronaphthalene [cytosol]. (No3), encoded by GSTP1.
- 2.0276e-07 prot_Q99735 [extracellular] + pmet_HMR_7083 [cytosol] => 1-nitro-7-hydroxy-8-glutathionyl-7,8-dihydronaphthalene [cytosol]. (No4), encoded by MGST2.
- 2.0276e-07 prot_P09488 [extracellular] + pmet_HMR_7083 [cytosol] => 1-nitro-7-hydroxy-8-glutathionyl-7,8-dihydronaphthalene [cytosol]. (No5), encoded by GSTM1.
- 2.0276e-07 prot_P46439 [extracellular] + pmet_HMR_7083 [cytosol] => 1-nitro-7-hydroxy-8-glutathionyl-7,8-dihydronaphthalene [cytosol]. (No6), encoded by GSTM5.
- 2.0276e-07 prot_P21266 [extracellular] + pmet_HMR_7083 [cytosol] => 1-nitro-7-hydroxy-8-glutathionyl-7,8-dihydronaphthalene [cytosol]. (No7), encoded by GSTM3.
- 2.0276e-07 prot_O14880 [extracellular] + pmet_HMR_7083 [cytosol] => 1-nitro-7-hydroxy-8-glutathionyl-7,8-dihydronaphthalene [cytosol]. (No8), encoded by MGST3.
- 2.0276e-07 prot_P78417 [extracellular] + pmet_HMR_7083 [cytosol] => 1-nitro-7-hydroxy-8-glutathionyl-7,8-dihydronaphthalene [cytosol]. (No9), encoded by GSTO1.
- 2.0276e-07 prot_Q03013 [extracellular] + pmet_HMR_7083 [cytosol] => 1-nitro-7-hydroxy-8-glutathionyl-7,8-dihydronaphthalene [cytosol]. (No10), encoded by GSTM4.
- 2.0276e-07 prot_O15217 [extracellular] + pmet_HMR_7083 [cytosol] => 1-nitro-7-hydroxy-8-glutathionyl-7,8-dihydronaphthalene [cytosol]. (No11), encoded by GSTA4.
- 2.0276e-07 prot_Q16772 [extracellular] + pmet_HMR_7083 [cytosol] => 1-nitro-7-hydroxy-8-glutathionyl-7,8-dihydronaphthalene [cytosol]. (No12), encoded by GSTA3.
- 2.0276e-07 prot_Q7RTV2 [extracellular] + pmet_HMR_7083 [cytosol] => 1-nitro-7-hydroxy-8-glutathionyl-7,8-dihydronaphthalene [cytosol]. (No13), encoded by GSTA5.
- 2.0276e-07 prot_Q9Y2Q3 [extracellular] + pmet_HMR_7083 [cytosol] => 1-nitro-7-hydroxy-8-glutathionyl-7,8-dihydronaphthalene [cytosol]. (No14), encoded by GSTK1.
- 2.0276e-07 prot_P28161 [extracellular] + pmet_HMR_7083 [cytosol] => 1-nitro-7-hydroxy-8-glutathionyl-7,8-dihydronaphthalene [cytosol]. (No15), encoded by GSTM2.
- 2.0276e-07 prot_P08263 [extracellular] + pmet_HMR_7083 [cytosol] => 1-nitro-7-hydroxy-8-glutathionyl-7,8-dihydronaphthalene [cytosol]. (No16), encoded by GSTA1.
- 2.0276e-07 prot_P09210 [extracellular] + pmet_HMR_7083 [cytosol] => 1-nitro-7-hydroxy-8-glutathionyl-7,8-dihydronaphthalene [cytosol]. (No17), encoded by GSTA2.
- 1-nitronaphthalene-7,8-oxide + GSH + H+ => pmet_HMR_7084 in the cytosol. (arm), encoded by MGST1 or GSTO2 or GSTP1 or MGST2 or GSTT2 or GSTM1 or GSTM5 or GSTM3 or MGST3 or GSTO1 or GSTM4 or GSTA4 or GSTA3 or GSTA5 or GSTK1 or GSTM2 or GSTA1 or GSTA2.
- 2.0276e-07 prot_P10620 [extracellular] + pmet_HMR_7084 [cytosol] => 1-nitro-7-glutathionyl-8-hydroxy-7,8-dihydronaphthalene [cytosol]. (No1), encoded by MGST1.
- 2.0276e-07 prot_Q9H4Y5 [extracellular] + pmet_HMR_7084 [cytosol] => 1-nitro-7-glutathionyl-8-hydroxy-7,8-dihydronaphthalene [cytosol]. (No2), encoded by GSTO2.
- 2.0276e-07 prot_P09211 [extracellular] + pmet_HMR_7084 [cytosol] => 1-nitro-7-glutathionyl-8-hydroxy-7,8-dihydronaphthalene [cytosol]. (No3), encoded by GSTP1.
- 2.0276e-07 prot_Q99735 [extracellular] + pmet_HMR_7084 [cytosol] => 1-nitro-7-glutathionyl-8-hydroxy-7,8-dihydronaphthalene [cytosol]. (No4), encoded by MGST2.
- 2.0276e-07 prot_P09488 [extracellular] + pmet_HMR_7084 [cytosol] => 1-nitro-7-glutathionyl-8-hydroxy-7,8-dihydronaphthalene [cytosol]. (No5), encoded by GSTM1.
- 2.0276e-07 prot_P46439 [extracellular] + pmet_HMR_7084 [cytosol] => 1-nitro-7-glutathionyl-8-hydroxy-7,8-dihydronaphthalene [cytosol]. (No6), encoded by GSTM5.
- 2.0276e-07 prot_P21266 [extracellular] + pmet_HMR_7084 [cytosol] => 1-nitro-7-glutathionyl-8-hydroxy-7,8-dihydronaphthalene [cytosol]. (No7), encoded by GSTM3.
- 2.0276e-07 prot_O14880 [extracellular] + pmet_HMR_7084 [cytosol] => 1-nitro-7-glutathionyl-8-hydroxy-7,8-dihydronaphthalene [cytosol]. (No8), encoded by MGST3.
- 2.0276e-07 prot_P78417 [extracellular] + pmet_HMR_7084 [cytosol] => 1-nitro-7-glutathionyl-8-hydroxy-7,8-dihydronaphthalene [cytosol]. (No9), encoded by GSTO1.
- 2.0276e-07 prot_Q03013 [extracellular] + pmet_HMR_7084 [cytosol] => 1-nitro-7-glutathionyl-8-hydroxy-7,8-dihydronaphthalene [cytosol]. (No10), encoded by GSTM4.
- 2.0276e-07 prot_O15217 [extracellular] + pmet_HMR_7084 [cytosol] => 1-nitro-7-glutathionyl-8-hydroxy-7,8-dihydronaphthalene [cytosol]. (No11), encoded by GSTA4.
- 2.0276e-07 prot_Q16772 [extracellular] + pmet_HMR_7084 [cytosol] => 1-nitro-7-glutathionyl-8-hydroxy-7,8-dihydronaphthalene [cytosol]. (No12), encoded by GSTA3.
- 2.0276e-07 prot_Q7RTV2 [extracellular] + pmet_HMR_7084 [cytosol] => 1-nitro-7-glutathionyl-8-hydroxy-7,8-dihydronaphthalene [cytosol]. (No13), encoded by GSTA5.
- 2.0276e-07 prot_Q9Y2Q3 [extracellular] + pmet_HMR_7084 [cytosol] => 1-nitro-7-glutathionyl-8-hydroxy-7,8-dihydronaphthalene [cytosol]. (No14), encoded by GSTK1.
- 2.0276e-07 prot_P28161 [extracellular] + pmet_HMR_7084 [cytosol] => 1-nitro-7-glutathionyl-8-hydroxy-7,8-dihydronaphthalene [cytosol]. (No15), encoded by GSTM2.
- 2.0276e-07 prot_P08263 [extracellular] + pmet_HMR_7084 [cytosol] => 1-nitro-7-glutathionyl-8-hydroxy-7,8-dihydronaphthalene [cytosol]. (No16), encoded by GSTA1.
- 2.0276e-07 prot_P09210 [extracellular] + pmet_HMR_7084 [cytosol] => 1-nitro-7-glutathionyl-8-hydroxy-7,8-dihydronaphthalene [cytosol]. (No17), encoded by GSTA2.
- 2,2-dichloroacetaldehyde + GSH + H+ => pmet_HMR_7089 in the cytosol. (arm), encoded by MGST1 or GSTO2 or GSTP1 or MGST2 or GSTT2 or GSTM1 or GSTM5 or GSTM3 or MGST3 or GSTO1 or GSTM4 or GSTA4 or GSTA3 or GSTA5 or GSTK1 or GSTM2 or GSTA1 or GSTA2.
- 2.0276e-07 prot_P10620 [extracellular] + pmet_HMR_7089 [cytosol] => S-(2,2-dichloro-1-hydroxy)ethyl glutathione [cytosol]. (No1), encoded by MGST1.
- 2.0276e-07 prot_Q9H4Y5 [extracellular] + pmet_HMR_7089 [cytosol] => S-(2,2-dichloro-1-hydroxy)ethyl glutathione [cytosol]. (No2), encoded by GSTO2.
- 2.0276e-07 prot_P09211 [extracellular] + pmet_HMR_7089 [cytosol] => S-(2,2-dichloro-1-hydroxy)ethyl glutathione [cytosol]. (No3), encoded by GSTP1.
- 2.0276e-07 prot_Q99735 [extracellular] + pmet_HMR_7089 [cytosol] => S-(2,2-dichloro-1-hydroxy)ethyl glutathione [cytosol]. (No4), encoded by MGST2.
- 2.0276e-07 prot_P09488 [extracellular] + pmet_HMR_7089 [cytosol] => S-(2,2-dichloro-1-hydroxy)ethyl glutathione [cytosol]. (No5), encoded by GSTM1.
- 2.0276e-07 prot_P46439 [extracellular] + pmet_HMR_7089 [cytosol] => S-(2,2-dichloro-1-hydroxy)ethyl glutathione [cytosol]. (No6), encoded by GSTM5.
- 2.0276e-07 prot_P21266 [extracellular] + pmet_HMR_7089 [cytosol] => S-(2,2-dichloro-1-hydroxy)ethyl glutathione [cytosol]. (No7), encoded by GSTM3.
- 2.0276e-07 prot_O14880 [extracellular] + pmet_HMR_7089 [cytosol] => S-(2,2-dichloro-1-hydroxy)ethyl glutathione [cytosol]. (No8), encoded by MGST3.
- 2.0276e-07 prot_P78417 [extracellular] + pmet_HMR_7089 [cytosol] => S-(2,2-dichloro-1-hydroxy)ethyl glutathione [cytosol]. (No9), encoded by GSTO1.
- 2.0276e-07 prot_Q03013 [extracellular] + pmet_HMR_7089 [cytosol] => S-(2,2-dichloro-1-hydroxy)ethyl glutathione [cytosol]. (No10), encoded by GSTM4.
- 2.0276e-07 prot_O15217 [extracellular] + pmet_HMR_7089 [cytosol] => S-(2,2-dichloro-1-hydroxy)ethyl glutathione [cytosol]. (No11), encoded by GSTA4.
- 2.0276e-07 prot_Q16772 [extracellular] + pmet_HMR_7089 [cytosol] => S-(2,2-dichloro-1-hydroxy)ethyl glutathione [cytosol]. (No12), encoded by GSTA3.
- 2.0276e-07 prot_Q7RTV2 [extracellular] + pmet_HMR_7089 [cytosol] => S-(2,2-dichloro-1-hydroxy)ethyl glutathione [cytosol]. (No13), encoded by GSTA5.
- 2.0276e-07 prot_Q9Y2Q3 [extracellular] + pmet_HMR_7089 [cytosol] => S-(2,2-dichloro-1-hydroxy)ethyl glutathione [cytosol]. (No14), encoded by GSTK1.
- 2.0276e-07 prot_P28161 [extracellular] + pmet_HMR_7089 [cytosol] => S-(2,2-dichloro-1-hydroxy)ethyl glutathione [cytosol]. (No15), encoded by GSTM2.
- 2.0276e-07 prot_P08263 [extracellular] + pmet_HMR_7089 [cytosol] => S-(2,2-dichloro-1-hydroxy)ethyl glutathione [cytosol]. (No16), encoded by GSTA1.
- 2.0276e-07 prot_P09210 [extracellular] + pmet_HMR_7089 [cytosol] => S-(2,2-dichloro-1-hydroxy)ethyl glutathione [cytosol]. (No17), encoded by GSTA2.
- 1,1-dichloroethylene epoxide + GSH => pmet_HMR_7092 in the cytosol. (arm), encoded by MGST1 or GSTO2 or GSTP1 or MGST2 or GSTT2 or GSTM1 or GSTM5 or GSTM3 or MGST3 or GSTO1 or GSTM4 or GSTA4 or GSTA3 or GSTA5 or GSTK1 or GSTM2 or GSTA1 or GSTA2.
- 2.0276e-07 prot_P10620 [extracellular] + pmet_HMR_7092 [cytosol] => 2-(S-glutathionyl)acetyl chloride [cytosol] + hydrochloride [cytosol]. (No1), encoded by MGST1.
- 2-(S-glutathionyl)acetyl chloride + H2O => 2-S-glutathionyl acetate + chloride + H+ in the cytosol. HMR_7094, no gene assigned.
- chloride + H+ + H2O2 => pmet_HMR_6535_REV in the cytosol. (reversible) (arm), encoded by PRDX6 or EPX or PXDN or PXDNL or LPO.
- 2.9026e-07 prot_P30041 [extracellular] + pmet_HMR_6535_REV [cytosol] => H2O [cytosol] + hypochlorite [cytosol]. (reversible) (No1), encoded by PRDX6.
- H2O + hypochlorite => pmet_HMR_6535 in the cytosol. (arm), encoded by PRDX6 or EPX or PXDN or PXDNL or LPO.
- 1.3275e-08 prot_P30041 [extracellular] + pmet_HMR_6535 [cytosol] => chloride [cytosol] + H+ [cytosol] + H2O2 [cytosol]. (No1), encoded by PRDX6.
- 2.0425e-05 prot_P11678 [extracellular] + pmet_HMR_6535 [cytosol] => chloride [cytosol] + H+ [cytosol] + H2O2 [cytosol]. (No2), encoded by EPX.
- 2.0425e-05 prot_Q92626 [extracellular] + pmet_HMR_6535 [cytosol] => chloride [cytosol] + H+ [cytosol] + H2O2 [cytosol]. (No3), encoded by PXDN.
- 2.0425e-05 prot_A1KZ92 [extracellular] + pmet_HMR_6535 [cytosol] => chloride [cytosol] + H+ [cytosol] + H2O2 [cytosol]. (No4), encoded by PXDNL.
- 2.0425e-05 prot_P22079 [extracellular] + pmet_HMR_6535 [cytosol] => chloride [cytosol] + H+ [cytosol] + H2O2 [cytosol]. (No5), encoded by LPO.
- H+ + hypochlorite + nitrite => pmet_HMR_6536 in the cytosol. (arm), encoded by PRDX6 or EPX or PXDN or PXDNL or LPO.
- 1.3275e-08 prot_P30041 [extracellular] + pmet_HMR_6536 [cytosol] => H2O [cytosol] + nitryl-chloride [cytosol]. (No1), encoded by PRDX6.
- H2O + nitryl-chloride => pmet_HMR_6536_REV in the cytosol. (reversible) (arm), encoded by PRDX6 or EPX or PXDN or PXDNL or LPO.
- 1.3275e-08 prot_P30041 [extracellular] + pmet_HMR_6536_REV [cytosol] => H+ [cytosol] + hypochlorite [cytosol] + nitrite [cytosol]. (reversible) (No1), encoded by PRDX6.
- 2.0425e-05 prot_P11678 [extracellular] + pmet_HMR_6536_REV [cytosol] => H+ [cytosol] + hypochlorite [cytosol] + nitrite [cytosol]. (reversible) (No2), encoded by EPX.
- 2.0425e-05 prot_Q92626 [extracellular] + pmet_HMR_6536_REV [cytosol] => H+ [cytosol] + hypochlorite [cytosol] + nitrite [cytosol]. (reversible) (No3), encoded by PXDN.
- 2.0425e-05 prot_A1KZ92 [extracellular] + pmet_HMR_6536_REV [cytosol] => H+ [cytosol] + hypochlorite [cytosol] + nitrite [cytosol]. (reversible) (No4), encoded by PXDNL.
- 2.0425e-05 prot_P22079 [extracellular] + pmet_HMR_6536_REV [cytosol] => H+ [cytosol] + hypochlorite [cytosol] + nitrite [cytosol]. (reversible) (No5), encoded by LPO.
- 2.0425e-05 prot_P11678 [extracellular] + pmet_HMR_6536 [cytosol] => H2O [cytosol] + nitryl-chloride [cytosol]. (No2), encoded by EPX.
- 2.0425e-05 prot_Q92626 [extracellular] + pmet_HMR_6536 [cytosol] => H2O [cytosol] + nitryl-chloride [cytosol]. (No3), encoded by PXDN.
- 2.0425e-05 prot_A1KZ92 [extracellular] + pmet_HMR_6536 [cytosol] => H2O [cytosol] + nitryl-chloride [cytosol]. (No4), encoded by PXDNL.
- 2.0425e-05 prot_P22079 [extracellular] + pmet_HMR_6536 [cytosol] => H2O [cytosol] + nitryl-chloride [cytosol]. (No5), encoded by LPO.
- 4.5314e-05 prot_P11678 [extracellular] + pmet_HMR_6535_REV [cytosol] => H2O [cytosol] + hypochlorite [cytosol]. (reversible) (No2), encoded by EPX.
- 4.5314e-05 prot_Q92626 [extracellular] + pmet_HMR_6535_REV [cytosol] => H2O [cytosol] + hypochlorite [cytosol]. (reversible) (No3), encoded by PXDN.
- 4.5314e-05 prot_A1KZ92 [extracellular] + pmet_HMR_6535_REV [cytosol] => H2O [cytosol] + hypochlorite [cytosol]. (reversible) (No4), encoded by PXDNL.
- 4.5314e-05 prot_P22079 [extracellular] + pmet_HMR_6535_REV [cytosol] => H2O [cytosol] + hypochlorite [cytosol]. (reversible) (No5), encoded by LPO.
- 2-(S-glutathionyl)acetyl chloride + GSH => pmet_HMR_7093 in the cytosol. (arm), encoded by MGST1 or GSTO2 or GSTP1 or MGST2 or GSTT2 or GSTM1 or GSTM5 or GSTM3 or MGST3 or GSTO1 or GSTM4 or GSTA4 or GSTA3 or GSTA5 or GSTK1 or GSTM2 or GSTA1 or GSTA2.
- 2.0276e-07 prot_P10620 [extracellular] + pmet_HMR_7093 [cytosol] => 2-(S-glutathionyl)acetyl glutathione [cytosol] + hydrochloride [cytosol]. (No1), encoded by MGST1.
- 2-(S-glutathionyl)acetyl glutathione + H2O => 2-S-glutathionyl acetate + GSH in the cytosol. HMR_7095, no gene assigned.
- chloroacetyl chloride + GSH => pmet_HMR_7097 in the cytosol. (arm), encoded by MGST1 or GSTO2 or GSTP1 or MGST2 or GSTT2 or GSTM1 or GSTM5 or GSTM3 or MGST3 or GSTO1 or GSTM4 or GSTA4 or GSTA3 or GSTA5 or GSTK1 or GSTM2 or GSTA1 or GSTA2.
- 2.0276e-07 prot_P10620 [extracellular] + pmet_HMR_7097 [cytosol] => hydrochloride [cytosol] + S-(2-chloroacetyl)glutathione [cytosol]. (No1), encoded by MGST1.
- 2.0276e-07 prot_Q9H4Y5 [extracellular] + pmet_HMR_7097 [cytosol] => hydrochloride [cytosol] + S-(2-chloroacetyl)glutathione [cytosol]. (No2), encoded by GSTO2.
- 2.0276e-07 prot_P09211 [extracellular] + pmet_HMR_7097 [cytosol] => hydrochloride [cytosol] + S-(2-chloroacetyl)glutathione [cytosol]. (No3), encoded by GSTP1.
- 2.0276e-07 prot_Q99735 [extracellular] + pmet_HMR_7097 [cytosol] => hydrochloride [cytosol] + S-(2-chloroacetyl)glutathione [cytosol]. (No4), encoded by MGST2.
- 2.0276e-07 prot_P09488 [extracellular] + pmet_HMR_7097 [cytosol] => hydrochloride [cytosol] + S-(2-chloroacetyl)glutathione [cytosol]. (No5), encoded by GSTM1.
- 2.0276e-07 prot_P46439 [extracellular] + pmet_HMR_7097 [cytosol] => hydrochloride [cytosol] + S-(2-chloroacetyl)glutathione [cytosol]. (No6), encoded by GSTM5.
- 2.0276e-07 prot_P21266 [extracellular] + pmet_HMR_7097 [cytosol] => hydrochloride [cytosol] + S-(2-chloroacetyl)glutathione [cytosol]. (No7), encoded by GSTM3.
- 2.0276e-07 prot_O14880 [extracellular] + pmet_HMR_7097 [cytosol] => hydrochloride [cytosol] + S-(2-chloroacetyl)glutathione [cytosol]. (No8), encoded by MGST3.
- 2.0276e-07 prot_P78417 [extracellular] + pmet_HMR_7097 [cytosol] => hydrochloride [cytosol] + S-(2-chloroacetyl)glutathione [cytosol]. (No9), encoded by GSTO1.
- 2.0276e-07 prot_Q03013 [extracellular] + pmet_HMR_7097 [cytosol] => hydrochloride [cytosol] + S-(2-chloroacetyl)glutathione [cytosol]. (No10), encoded by GSTM4.
- 2.0276e-07 prot_O15217 [extracellular] + pmet_HMR_7097 [cytosol] => hydrochloride [cytosol] + S-(2-chloroacetyl)glutathione [cytosol]. (No11), encoded by GSTA4.
- 2.0276e-07 prot_Q16772 [extracellular] + pmet_HMR_7097 [cytosol] => hydrochloride [cytosol] + S-(2-chloroacetyl)glutathione [cytosol]. (No12), encoded by GSTA3.
- 2.0276e-07 prot_Q7RTV2 [extracellular] + pmet_HMR_7097 [cytosol] => hydrochloride [cytosol] + S-(2-chloroacetyl)glutathione [cytosol]. (No13), encoded by GSTA5.
- 2.0276e-07 prot_Q9Y2Q3 [extracellular] + pmet_HMR_7097 [cytosol] => hydrochloride [cytosol] + S-(2-chloroacetyl)glutathione [cytosol]. (No14), encoded by GSTK1.
- 2.0276e-07 prot_P28161 [extracellular] + pmet_HMR_7097 [cytosol] => hydrochloride [cytosol] + S-(2-chloroacetyl)glutathione [cytosol]. (No15), encoded by GSTM2.
- 2.0276e-07 prot_P08263 [extracellular] + pmet_HMR_7097 [cytosol] => hydrochloride [cytosol] + S-(2-chloroacetyl)glutathione [cytosol]. (No16), encoded by GSTA1.
- 2.0276e-07 prot_P09210 [extracellular] + pmet_HMR_7097 [cytosol] => hydrochloride [cytosol] + S-(2-chloroacetyl)glutathione [cytosol]. (No17), encoded by GSTA2.
- 2-bromoacetaldehyde + GSH => pmet_HMR_7100 in the cytosol. (arm), encoded by MGST1 or GSTO2 or GSTP1 or MGST2 or GSTT2 or GSTM1 or GSTM5 or GSTM3 or MGST3 or GSTO1 or GSTM4 or GSTA4 or GSTA3 or GSTA5 or GSTK1 or GSTM2 or GSTA1 or GSTA2.
- 2.0276e-07 prot_P10620 [extracellular] + pmet_HMR_7100 [cytosol] => 2 H+ [cytosol] + hydrobromic acid [cytosol] + S-(formylmethyl)glutathione [cytosol]. (No1), encoded by MGST1.
- 3 H+ + S-(formylmethyl)glutathione => S-(2-hydroxyethyl)glutathione in the cytosol. HMR_7106, no gene assigned.
- 2.0276e-07 prot_Q9H4Y5 [extracellular] + pmet_HMR_7100 [cytosol] => 2 H+ [cytosol] + hydrobromic acid [cytosol] + S-(formylmethyl)glutathione [cytosol]. (No2), encoded by GSTO2.
- 2.0276e-07 prot_P09211 [extracellular] + pmet_HMR_7100 [cytosol] => 2 H+ [cytosol] + hydrobromic acid [cytosol] + S-(formylmethyl)glutathione [cytosol]. (No3), encoded by GSTP1.
- 2.0276e-07 prot_Q99735 [extracellular] + pmet_HMR_7100 [cytosol] => 2 H+ [cytosol] + hydrobromic acid [cytosol] + S-(formylmethyl)glutathione [cytosol]. (No4), encoded by MGST2.
- 2.0276e-07 prot_P09488 [extracellular] + pmet_HMR_7100 [cytosol] => 2 H+ [cytosol] + hydrobromic acid [cytosol] + S-(formylmethyl)glutathione [cytosol]. (No5), encoded by GSTM1.
- 2.0276e-07 prot_P46439 [extracellular] + pmet_HMR_7100 [cytosol] => 2 H+ [cytosol] + hydrobromic acid [cytosol] + S-(formylmethyl)glutathione [cytosol]. (No6), encoded by GSTM5.
- 2.0276e-07 prot_P21266 [extracellular] + pmet_HMR_7100 [cytosol] => 2 H+ [cytosol] + hydrobromic acid [cytosol] + S-(formylmethyl)glutathione [cytosol]. (No7), encoded by GSTM3.
- 2.0276e-07 prot_O14880 [extracellular] + pmet_HMR_7100 [cytosol] => 2 H+ [cytosol] + hydrobromic acid [cytosol] + S-(formylmethyl)glutathione [cytosol]. (No8), encoded by MGST3.
- 2.0276e-07 prot_P78417 [extracellular] + pmet_HMR_7100 [cytosol] => 2 H+ [cytosol] + hydrobromic acid [cytosol] + S-(formylmethyl)glutathione [cytosol]. (No9), encoded by GSTO1.
- 2.0276e-07 prot_Q03013 [extracellular] + pmet_HMR_7100 [cytosol] => 2 H+ [cytosol] + hydrobromic acid [cytosol] + S-(formylmethyl)glutathione [cytosol]. (No10), encoded by GSTM4.
- 2.0276e-07 prot_O15217 [extracellular] + pmet_HMR_7100 [cytosol] => 2 H+ [cytosol] + hydrobromic acid [cytosol] + S-(formylmethyl)glutathione [cytosol]. (No11), encoded by GSTA4.
- 2.0276e-07 prot_Q16772 [extracellular] + pmet_HMR_7100 [cytosol] => 2 H+ [cytosol] + hydrobromic acid [cytosol] + S-(formylmethyl)glutathione [cytosol]. (No12), encoded by GSTA3.
- 2.0276e-07 prot_Q7RTV2 [extracellular] + pmet_HMR_7100 [cytosol] => 2 H+ [cytosol] + hydrobromic acid [cytosol] + S-(formylmethyl)glutathione [cytosol]. (No13), encoded by GSTA5.
- 2.0276e-07 prot_Q9Y2Q3 [extracellular] + pmet_HMR_7100 [cytosol] => 2 H+ [cytosol] + hydrobromic acid [cytosol] + S-(formylmethyl)glutathione [cytosol]. (No14), encoded by GSTK1.
- 2.0276e-07 prot_P28161 [extracellular] + pmet_HMR_7100 [cytosol] => 2 H+ [cytosol] + hydrobromic acid [cytosol] + S-(formylmethyl)glutathione [cytosol]. (No15), encoded by GSTM2.
- 2.0276e-07 prot_P08263 [extracellular] + pmet_HMR_7100 [cytosol] => 2 H+ [cytosol] + hydrobromic acid [cytosol] + S-(formylmethyl)glutathione [cytosol]. (No16), encoded by GSTA1.
- 2.0276e-07 prot_P09210 [extracellular] + pmet_HMR_7100 [cytosol] => 2 H+ [cytosol] + hydrobromic acid [cytosol] + S-(formylmethyl)glutathione [cytosol]. (No17), encoded by GSTA2.
- 1,2-dibromoethane + GSH => pmet_HMR_7103 in the cytosol. (arm), encoded by MGST1 or GSTO2 or GSTP1 or MGST2 or GSTT2 or GSTT2B or GSTM1 or GSTM5 or GSTM3 or MGST3 or GSTO1 or GSTM4 or GSTA4 or GSTA3 or GSTA5 or GSTK1 or GSTM2 or GSTA1 or GSTA2.
- 2.0276e-07 prot_P10620 [extracellular] + pmet_HMR_7103 [cytosol] => glutathione episulfonium ion [cytosol] + 2 H+ [cytosol] + 2 hydrobromic acid [cytosol]. (No1), encoded by MGST1.
- glutathione episulfonium ion + H2O => S-(2-hydroxyethyl)glutathione in the cytosol. HMR_7104, no gene assigned.
- 2.0276e-07 prot_Q9H4Y5 [extracellular] + pmet_HMR_7103 [cytosol] => glutathione episulfonium ion [cytosol] + 2 H+ [cytosol] + 2 hydrobromic acid [cytosol]. (No2), encoded by GSTO2.
- 2.0276e-07 prot_P09211 [extracellular] + pmet_HMR_7103 [cytosol] => glutathione episulfonium ion [cytosol] + 2 H+ [cytosol] + 2 hydrobromic acid [cytosol]. (No3), encoded by GSTP1.
- 2.0276e-07 prot_Q99735 [extracellular] + pmet_HMR_7103 [cytosol] => glutathione episulfonium ion [cytosol] + 2 H+ [cytosol] + 2 hydrobromic acid [cytosol]. (No4), encoded by MGST2.
- 2.0276e-07 prot_P0CG30 [extracellular] + pmet_HMR_7103 [cytosol] => glutathione episulfonium ion [cytosol] + 2 H+ [cytosol] + 2 hydrobromic acid [cytosol]. (No5), encoded by GSTT2B.
- 2.0276e-07 prot_P09488 [extracellular] + pmet_HMR_7103 [cytosol] => glutathione episulfonium ion [cytosol] + 2 H+ [cytosol] + 2 hydrobromic acid [cytosol]. (No6), encoded by GSTM1.
- 2.0276e-07 prot_P46439 [extracellular] + pmet_HMR_7103 [cytosol] => glutathione episulfonium ion [cytosol] + 2 H+ [cytosol] + 2 hydrobromic acid [cytosol]. (No7), encoded by GSTM5.
- 2.0276e-07 prot_P21266 [extracellular] + pmet_HMR_7103 [cytosol] => glutathione episulfonium ion [cytosol] + 2 H+ [cytosol] + 2 hydrobromic acid [cytosol]. (No8), encoded by GSTM3.
- 2.0276e-07 prot_O14880 [extracellular] + pmet_HMR_7103 [cytosol] => glutathione episulfonium ion [cytosol] + 2 H+ [cytosol] + 2 hydrobromic acid [cytosol]. (No9), encoded by MGST3.
- 2.0276e-07 prot_P78417 [extracellular] + pmet_HMR_7103 [cytosol] => glutathione episulfonium ion [cytosol] + 2 H+ [cytosol] + 2 hydrobromic acid [cytosol]. (No10), encoded by GSTO1.
- 2.0276e-07 prot_Q03013 [extracellular] + pmet_HMR_7103 [cytosol] => glutathione episulfonium ion [cytosol] + 2 H+ [cytosol] + 2 hydrobromic acid [cytosol]. (No11), encoded by GSTM4.
- 2.0276e-07 prot_O15217 [extracellular] + pmet_HMR_7103 [cytosol] => glutathione episulfonium ion [cytosol] + 2 H+ [cytosol] + 2 hydrobromic acid [cytosol]. (No12), encoded by GSTA4.
- 2.0276e-07 prot_Q16772 [extracellular] + pmet_HMR_7103 [cytosol] => glutathione episulfonium ion [cytosol] + 2 H+ [cytosol] + 2 hydrobromic acid [cytosol]. (No13), encoded by GSTA3.
- 2.0276e-07 prot_Q7RTV2 [extracellular] + pmet_HMR_7103 [cytosol] => glutathione episulfonium ion [cytosol] + 2 H+ [cytosol] + 2 hydrobromic acid [cytosol]. (No14), encoded by GSTA5.
- 2.0276e-07 prot_Q9Y2Q3 [extracellular] + pmet_HMR_7103 [cytosol] => glutathione episulfonium ion [cytosol] + 2 H+ [cytosol] + 2 hydrobromic acid [cytosol]. (No15), encoded by GSTK1.
- 2.0276e-07 prot_P28161 [extracellular] + pmet_HMR_7103 [cytosol] => glutathione episulfonium ion [cytosol] + 2 H+ [cytosol] + 2 hydrobromic acid [cytosol]. (No16), encoded by GSTM2.
- 2.0276e-07 prot_P08263 [extracellular] + pmet_HMR_7103 [cytosol] => glutathione episulfonium ion [cytosol] + 2 H+ [cytosol] + 2 hydrobromic acid [cytosol]. (No17), encoded by GSTA1.
- 2.0276e-07 prot_P09210 [extracellular] + pmet_HMR_7103 [cytosol] => glutathione episulfonium ion [cytosol] + 2 H+ [cytosol] + 2 hydrobromic acid [cytosol]. (No18), encoded by GSTA2.
- 2.0276e-07 prot_Q9H4Y5 [extracellular] + pmet_HMR_7093 [cytosol] => 2-(S-glutathionyl)acetyl glutathione [cytosol] + hydrochloride [cytosol]. (No2), encoded by GSTO2.
- 2.0276e-07 prot_P09211 [extracellular] + pmet_HMR_7093 [cytosol] => 2-(S-glutathionyl)acetyl glutathione [cytosol] + hydrochloride [cytosol]. (No3), encoded by GSTP1.
- 2.0276e-07 prot_Q99735 [extracellular] + pmet_HMR_7093 [cytosol] => 2-(S-glutathionyl)acetyl glutathione [cytosol] + hydrochloride [cytosol]. (No4), encoded by MGST2.
- 2.0276e-07 prot_P09488 [extracellular] + pmet_HMR_7093 [cytosol] => 2-(S-glutathionyl)acetyl glutathione [cytosol] + hydrochloride [cytosol]. (No5), encoded by GSTM1.
- 2.0276e-07 prot_P46439 [extracellular] + pmet_HMR_7093 [cytosol] => 2-(S-glutathionyl)acetyl glutathione [cytosol] + hydrochloride [cytosol]. (No6), encoded by GSTM5.
- 2.0276e-07 prot_P21266 [extracellular] + pmet_HMR_7093 [cytosol] => 2-(S-glutathionyl)acetyl glutathione [cytosol] + hydrochloride [cytosol]. (No7), encoded by GSTM3.
- 2.0276e-07 prot_O14880 [extracellular] + pmet_HMR_7093 [cytosol] => 2-(S-glutathionyl)acetyl glutathione [cytosol] + hydrochloride [cytosol]. (No8), encoded by MGST3.
- 2.0276e-07 prot_P78417 [extracellular] + pmet_HMR_7093 [cytosol] => 2-(S-glutathionyl)acetyl glutathione [cytosol] + hydrochloride [cytosol]. (No9), encoded by GSTO1.
- 2.0276e-07 prot_Q03013 [extracellular] + pmet_HMR_7093 [cytosol] => 2-(S-glutathionyl)acetyl glutathione [cytosol] + hydrochloride [cytosol]. (No10), encoded by GSTM4.
- 2.0276e-07 prot_O15217 [extracellular] + pmet_HMR_7093 [cytosol] => 2-(S-glutathionyl)acetyl glutathione [cytosol] + hydrochloride [cytosol]. (No11), encoded by GSTA4.
- 2.0276e-07 prot_Q16772 [extracellular] + pmet_HMR_7093 [cytosol] => 2-(S-glutathionyl)acetyl glutathione [cytosol] + hydrochloride [cytosol]. (No12), encoded by GSTA3.
- 2.0276e-07 prot_Q7RTV2 [extracellular] + pmet_HMR_7093 [cytosol] => 2-(S-glutathionyl)acetyl glutathione [cytosol] + hydrochloride [cytosol]. (No13), encoded by GSTA5.
- 2.0276e-07 prot_Q9Y2Q3 [extracellular] + pmet_HMR_7093 [cytosol] => 2-(S-glutathionyl)acetyl glutathione [cytosol] + hydrochloride [cytosol]. (No14), encoded by GSTK1.
- 2.0276e-07 prot_P28161 [extracellular] + pmet_HMR_7093 [cytosol] => 2-(S-glutathionyl)acetyl glutathione [cytosol] + hydrochloride [cytosol]. (No15), encoded by GSTM2.
- 2.0276e-07 prot_P08263 [extracellular] + pmet_HMR_7093 [cytosol] => 2-(S-glutathionyl)acetyl glutathione [cytosol] + hydrochloride [cytosol]. (No16), encoded by GSTA1.
- 2.0276e-07 prot_P09210 [extracellular] + pmet_HMR_7093 [cytosol] => 2-(S-glutathionyl)acetyl glutathione [cytosol] + hydrochloride [cytosol]. (No17), encoded by GSTA2.
- 2.0276e-07 prot_Q9H4Y5 [extracellular] + pmet_HMR_7092 [cytosol] => 2-(S-glutathionyl)acetyl chloride [cytosol] + hydrochloride [cytosol]. (No2), encoded by GSTO2.
- 2.0276e-07 prot_P09211 [extracellular] + pmet_HMR_7092 [cytosol] => 2-(S-glutathionyl)acetyl chloride [cytosol] + hydrochloride [cytosol]. (No3), encoded by GSTP1.
- 2.0276e-07 prot_Q99735 [extracellular] + pmet_HMR_7092 [cytosol] => 2-(S-glutathionyl)acetyl chloride [cytosol] + hydrochloride [cytosol]. (No4), encoded by MGST2.
- 2.0276e-07 prot_P09488 [extracellular] + pmet_HMR_7092 [cytosol] => 2-(S-glutathionyl)acetyl chloride [cytosol] + hydrochloride [cytosol]. (No5), encoded by GSTM1.
- 2.0276e-07 prot_P46439 [extracellular] + pmet_HMR_7092 [cytosol] => 2-(S-glutathionyl)acetyl chloride [cytosol] + hydrochloride [cytosol]. (No6), encoded by GSTM5.
- 2.0276e-07 prot_P21266 [extracellular] + pmet_HMR_7092 [cytosol] => 2-(S-glutathionyl)acetyl chloride [cytosol] + hydrochloride [cytosol]. (No7), encoded by GSTM3.
- 2.0276e-07 prot_O14880 [extracellular] + pmet_HMR_7092 [cytosol] => 2-(S-glutathionyl)acetyl chloride [cytosol] + hydrochloride [cytosol]. (No8), encoded by MGST3.
- 2.0276e-07 prot_P78417 [extracellular] + pmet_HMR_7092 [cytosol] => 2-(S-glutathionyl)acetyl chloride [cytosol] + hydrochloride [cytosol]. (No9), encoded by GSTO1.
- 2.0276e-07 prot_Q03013 [extracellular] + pmet_HMR_7092 [cytosol] => 2-(S-glutathionyl)acetyl chloride [cytosol] + hydrochloride [cytosol]. (No10), encoded by GSTM4.
- 2.0276e-07 prot_O15217 [extracellular] + pmet_HMR_7092 [cytosol] => 2-(S-glutathionyl)acetyl chloride [cytosol] + hydrochloride [cytosol]. (No11), encoded by GSTA4.
- 2.0276e-07 prot_Q16772 [extracellular] + pmet_HMR_7092 [cytosol] => 2-(S-glutathionyl)acetyl chloride [cytosol] + hydrochloride [cytosol]. (No12), encoded by GSTA3.
- 2.0276e-07 prot_Q7RTV2 [extracellular] + pmet_HMR_7092 [cytosol] => 2-(S-glutathionyl)acetyl chloride [cytosol] + hydrochloride [cytosol]. (No13), encoded by GSTA5.
- 2.0276e-07 prot_Q9Y2Q3 [extracellular] + pmet_HMR_7092 [cytosol] => 2-(S-glutathionyl)acetyl chloride [cytosol] + hydrochloride [cytosol]. (No14), encoded by GSTK1.
- 2.0276e-07 prot_P28161 [extracellular] + pmet_HMR_7092 [cytosol] => 2-(S-glutathionyl)acetyl chloride [cytosol] + hydrochloride [cytosol]. (No15), encoded by GSTM2.
- 2.0276e-07 prot_P08263 [extracellular] + pmet_HMR_7092 [cytosol] => 2-(S-glutathionyl)acetyl chloride [cytosol] + hydrochloride [cytosol]. (No16), encoded by GSTA1.
- 2.0276e-07 prot_P09210 [extracellular] + pmet_HMR_7092 [cytosol] => 2-(S-glutathionyl)acetyl chloride [cytosol] + hydrochloride [cytosol]. (No17), encoded by GSTA2.
- 2.8935e-08 prot_Q9H4Y5 [extracellular] + pmet_HMR_6995 [cytosol] => benzo[a]pyrene-4,5-oxide [cytosol] + GSH [cytosol] + H+ [cytosol]. (No2), encoded by GSTO2.
- 2.8935e-08 prot_P09211 [extracellular] + pmet_HMR_6995 [cytosol] => benzo[a]pyrene-4,5-oxide [cytosol] + GSH [cytosol] + H+ [cytosol]. (No3), encoded by GSTP1.
- 2.8935e-08 prot_Q99735 [extracellular] + pmet_HMR_6995 [cytosol] => benzo[a]pyrene-4,5-oxide [cytosol] + GSH [cytosol] + H+ [cytosol]. (No4), encoded by MGST2.
- 2.8935e-08 prot_P09488 [extracellular] + pmet_HMR_6995 [cytosol] => benzo[a]pyrene-4,5-oxide [cytosol] + GSH [cytosol] + H+ [cytosol]. (No5), encoded by GSTM1.
- 2.8935e-08 prot_P46439 [extracellular] + pmet_HMR_6995 [cytosol] => benzo[a]pyrene-4,5-oxide [cytosol] + GSH [cytosol] + H+ [cytosol]. (No6), encoded by GSTM5.
- 2.8935e-08 prot_P21266 [extracellular] + pmet_HMR_6995 [cytosol] => benzo[a]pyrene-4,5-oxide [cytosol] + GSH [cytosol] + H+ [cytosol]. (No7), encoded by GSTM3.
- 2.8935e-08 prot_O14880 [extracellular] + pmet_HMR_6995 [cytosol] => benzo[a]pyrene-4,5-oxide [cytosol] + GSH [cytosol] + H+ [cytosol]. (No8), encoded by MGST3.
- 2.8935e-08 prot_P78417 [extracellular] + pmet_HMR_6995 [cytosol] => benzo[a]pyrene-4,5-oxide [cytosol] + GSH [cytosol] + H+ [cytosol]. (No9), encoded by GSTO1.
- 2.8935e-08 prot_Q03013 [extracellular] + pmet_HMR_6995 [cytosol] => benzo[a]pyrene-4,5-oxide [cytosol] + GSH [cytosol] + H+ [cytosol]. (No10), encoded by GSTM4.
- 2.8935e-08 prot_O15217 [extracellular] + pmet_HMR_6995 [cytosol] => benzo[a]pyrene-4,5-oxide [cytosol] + GSH [cytosol] + H+ [cytosol]. (No11), encoded by GSTA4.
- 2.8935e-08 prot_Q16772 [extracellular] + pmet_HMR_6995 [cytosol] => benzo[a]pyrene-4,5-oxide [cytosol] + GSH [cytosol] + H+ [cytosol]. (No12), encoded by GSTA3.
- 2.8935e-08 prot_Q7RTV2 [extracellular] + pmet_HMR_6995 [cytosol] => benzo[a]pyrene-4,5-oxide [cytosol] + GSH [cytosol] + H+ [cytosol]. (No13), encoded by GSTA5.
- 2.8935e-08 prot_Q9Y2Q3 [extracellular] + pmet_HMR_6995 [cytosol] => benzo[a]pyrene-4,5-oxide [cytosol] + GSH [cytosol] + H+ [cytosol]. (No14), encoded by GSTK1.
- 2.8935e-08 prot_P28161 [extracellular] + pmet_HMR_6995 [cytosol] => benzo[a]pyrene-4,5-oxide [cytosol] + GSH [cytosol] + H+ [cytosol]. (No15), encoded by GSTM2.
- 2.8935e-08 prot_P08263 [extracellular] + pmet_HMR_6995 [cytosol] => benzo[a]pyrene-4,5-oxide [cytosol] + GSH [cytosol] + H+ [cytosol]. (No16), encoded by GSTA1.
- 2.8935e-08 prot_P09210 [extracellular] + pmet_HMR_6995 [cytosol] => benzo[a]pyrene-4,5-oxide [cytosol] + GSH [cytosol] + H+ [cytosol]. (No17), encoded by GSTA2.
- 2.0276e-07 prot_Q9H4Y5 [extracellular] + pmet_HMR_6995_REV [cytosol] => 4,5-dihydro-4-hydroxy-5-S-glutathionyl-benzo[a]pyrene [cytosol]. (reversible) (No2), encoded by GSTO2.
- 2.0276e-07 prot_P09211 [extracellular] + pmet_HMR_6995_REV [cytosol] => 4,5-dihydro-4-hydroxy-5-S-glutathionyl-benzo[a]pyrene [cytosol]. (reversible) (No3), encoded by GSTP1.
- 2.0276e-07 prot_Q99735 [extracellular] + pmet_HMR_6995_REV [cytosol] => 4,5-dihydro-4-hydroxy-5-S-glutathionyl-benzo[a]pyrene [cytosol]. (reversible) (No4), encoded by MGST2.
- 2.0276e-07 prot_P09488 [extracellular] + pmet_HMR_6995_REV [cytosol] => 4,5-dihydro-4-hydroxy-5-S-glutathionyl-benzo[a]pyrene [cytosol]. (reversible) (No5), encoded by GSTM1.
- 2.0276e-07 prot_P46439 [extracellular] + pmet_HMR_6995_REV [cytosol] => 4,5-dihydro-4-hydroxy-5-S-glutathionyl-benzo[a]pyrene [cytosol]. (reversible) (No6), encoded by GSTM5.
- 2.0276e-07 prot_P21266 [extracellular] + pmet_HMR_6995_REV [cytosol] => 4,5-dihydro-4-hydroxy-5-S-glutathionyl-benzo[a]pyrene [cytosol]. (reversible) (No7), encoded by GSTM3.
- 2.0276e-07 prot_O14880 [extracellular] + pmet_HMR_6995_REV [cytosol] => 4,5-dihydro-4-hydroxy-5-S-glutathionyl-benzo[a]pyrene [cytosol]. (reversible) (No8), encoded by MGST3.
- 2.0276e-07 prot_P78417 [extracellular] + pmet_HMR_6995_REV [cytosol] => 4,5-dihydro-4-hydroxy-5-S-glutathionyl-benzo[a]pyrene [cytosol]. (reversible) (No9), encoded by GSTO1.
- 2.0276e-07 prot_Q03013 [extracellular] + pmet_HMR_6995_REV [cytosol] => 4,5-dihydro-4-hydroxy-5-S-glutathionyl-benzo[a]pyrene [cytosol]. (reversible) (No10), encoded by GSTM4.
- 2.0276e-07 prot_O15217 [extracellular] + pmet_HMR_6995_REV [cytosol] => 4,5-dihydro-4-hydroxy-5-S-glutathionyl-benzo[a]pyrene [cytosol]. (reversible) (No11), encoded by GSTA4.
- 2.0276e-07 prot_Q16772 [extracellular] + pmet_HMR_6995_REV [cytosol] => 4,5-dihydro-4-hydroxy-5-S-glutathionyl-benzo[a]pyrene [cytosol]. (reversible) (No12), encoded by GSTA3.
- 2.0276e-07 prot_Q7RTV2 [extracellular] + pmet_HMR_6995_REV [cytosol] => 4,5-dihydro-4-hydroxy-5-S-glutathionyl-benzo[a]pyrene [cytosol]. (reversible) (No13), encoded by GSTA5.
- 2.0276e-07 prot_Q9Y2Q3 [extracellular] + pmet_HMR_6995_REV [cytosol] => 4,5-dihydro-4-hydroxy-5-S-glutathionyl-benzo[a]pyrene [cytosol]. (reversible) (No14), encoded by GSTK1.
- 2.0276e-07 prot_P28161 [extracellular] + pmet_HMR_6995_REV [cytosol] => 4,5-dihydro-4-hydroxy-5-S-glutathionyl-benzo[a]pyrene [cytosol]. (reversible) (No15), encoded by GSTM2.
- 2.0276e-07 prot_P08263 [extracellular] + pmet_HMR_6995_REV [cytosol] => 4,5-dihydro-4-hydroxy-5-S-glutathionyl-benzo[a]pyrene [cytosol]. (reversible) (No16), encoded by GSTA1.
- 2.0276e-07 prot_P09210 [extracellular] + pmet_HMR_6995_REV [cytosol] => 4,5-dihydro-4-hydroxy-5-S-glutathionyl-benzo[a]pyrene [cytosol]. (reversible) (No17), encoded by GSTA2.
- 2.1786e-05 prot_P20815 [extracellular] + pmet_HMR_6994 [cytosol] => benzo[a]pyrene-4,5-oxide [cytosol] + H2O [cytosol] + NADP+ [cytosol]. (No2), encoded by CYP3A5.
- 2.1786e-05 prot_P33260 [extracellular] + pmet_HMR_6994 [cytosol] => benzo[a]pyrene-4,5-oxide [cytosol] + H2O [cytosol] + NADP+ [cytosol]. (No3), encoded by CYP2C18.
- 2.1786e-05 prot_Q16678 [extracellular] + pmet_HMR_6994 [cytosol] => benzo[a]pyrene-4,5-oxide [cytosol] + H2O [cytosol] + NADP+ [cytosol]. (No4), encoded by CYP1B1.
- 1.177e-05 prot_P11712 [extracellular] + pmet_HMR_6994 [cytosol] => benzo[a]pyrene-4,5-oxide [cytosol] + H2O [cytosol] + NADP+ [cytosol]. (No5), encoded by CYP2C9.
- 2.1786e-05 prot_P10632 [extracellular] + pmet_HMR_6994 [cytosol] => benzo[a]pyrene-4,5-oxide [cytosol] + H2O [cytosol] + NADP+ [cytosol]. (No6), encoded by CYP2C8.
- 2.1786e-05 prot_P04798 [extracellular] + pmet_HMR_6994 [cytosol] => benzo[a]pyrene-4,5-oxide [cytosol] + H2O [cytosol] + NADP+ [cytosol]. (No7), encoded by CYP1A1.
- 2.1786e-05 prot_P08684 [extracellular] + pmet_HMR_6994 [cytosol] => benzo[a]pyrene-4,5-oxide [cytosol] + H2O [cytosol] + NADP+ [cytosol]. (No8), encoded by CYP3A4.
- 2.1786e-05 prot_P24462 [extracellular] + pmet_HMR_6994 [cytosol] => benzo[a]pyrene-4,5-oxide [cytosol] + H2O [cytosol] + NADP+ [cytosol]. (No9), encoded by CYP3A7.
- 1.177e-05 prot_P33261 [extracellular] + pmet_HMR_6994 [cytosol] => benzo[a]pyrene-4,5-oxide [cytosol] + H2O [cytosol] + NADP+ [cytosol]. (No10), encoded by CYP2C19.
- H+ + NADPH + naphthalene + O2 => pmet_HMR_7001 in the cytosol. (arm), encoded by CYP3A43 or CYP3A5 or CYP2C18 or CYP1B1 or CYP2C9 or CYP2C8 or CYP1A1 or CYP3A4 or CYP3A7 or CYP2C19 or CYP3A7-CYP3A51P.
- 2.1786e-05 prot_Q9HB55 [extracellular] + pmet_HMR_7001 [cytosol] => (1R,2S)-naphthalene 1,2-oxide [cytosol] + H2O [cytosol] + NADP+ [cytosol]. (No1), encoded by CYP3A43.
- (1R,2S)-naphthalene 1,2-oxide => 1-naphthol in the cytosol. HMR_7008, no gene assigned.
- 1-naphthol + H+ + NADPH + O2 => 1,4-dihydroxynaphthalene + H2O + NADP+ in the cytosol. HMR_7009, no gene assigned.
- 1,4-dihydroxynaphthalene => 1,4-naphthoquinone + 2 H+ in the cytosol. HMR_7010, no gene assigned.
- (1R,2S)-naphthalene 1,2-oxide => 2-naphthol in the cytosol. HMR_7011, no gene assigned.
- 2-naphthol + H+ + NADPH + O2 => H2O + NADP+ + naphthalene-1,2-diol in the cytosol. HMR_7012, no gene assigned.
- naphthalene-1,2-diol => 1,2-naphthoquinone + 2 H+ in the cytosol. HMR_7006, no gene assigned.